Reactions with no subsystem in an organism or community that the file does not name
Subsystem of lane121s003965_shovill (franciscozorrilla/soil_auxo), a genome-scale metabolic model of an organism or community that the file does not name. It holds 3 reactions and 2 genes.

1. 1 4 dihydroxy 2 naphthoate octaprenyltransferase
   1,4-Dihydroxy-2-naphthoate + NAD+ + All-trans-Octaprenyl diphosphate => 2-Demethylmenaquinone 8 + CO2 + NADH + Diphosphate  (cytosol)

2. NADH oxidase, EC 1.6.3.1, 1.6.3.3
   H+ + NADH + O2 => Hydrogen peroxide + NAD+  (cytosol)
   Genes: contig00001_425 and contig00036_31

3. Biomass reaction
   0.000223 10-Formyltetrahydrofolate + 0.513689 L-Alanine + 0.000223 S-Adenosyl-L-methionine + 0.295792 L-Arginine + 0.241055 L-Asparagine + 0.241055 L-Aspartate + 54.1248 ATP + 0.005205 Calcium + 0.005205 Chloride + 0.000576 CoA + 0.0001 Co2+ + 0.133508 CTP + 0.000709 Copper + 0.09158 L-Cysteine + 0.026166 DATP + 0.027017 DCTP + 0.027017 DGTP + 0.026166 DTTP + 0.000223 FAD + 0.006715 Fe2+ + 0.007808 Iron (Fe3+) + 0.26316 L-Glutamine + 0.26316 L-Glutamate + 0.612638 Glycine + 0.215096 GTP + 48.6015 H2O + 0.094738 L-Histidine + 0.290529 L-Isoleucine + 0.195193 Potassium + 0.450531 L-Leucine + 0.343161 L-Lysine + 0.153686 L-Methionine + 0.008675 Magnesium + 0.000223 5,10-Methylenetetrahydrofolate + 0.000691 Manganese + 0.0001 Menaquinol 8 + 0.001831 NAD+ + 0.000447 NADP+ + 0.185265 L-Phenylalanine + 0.221055 L-Proline + 0.000223 Pyridoxal 5'-phosphate + 0.000223 Riboflavin C17H20N4O6 + 0.215792 L-Serine + 0.004338 Sulfate + 0.000223 5,6,7,8-Tetrahydrofolate + 0.000223 Thiamine diphosphate + 0.253687 L-Threonine + 0.056843 L-Tryptophan + 0.137896 L-Tyrosine + 0.1 Undecaprenyl-diphospho-N-acetylmuramoyl-(N-acetylglucosamine)-L-ala-D-glu-meso-2,6-diaminopimeloyl-D-ala-D-ala + 0.144104 UTP + 0.423162 L-Valine + 0.000341 Zinc => 53.95 ADP + 53.95 H+ + 53.9457 Phosphate + 0.773903 Diphosphate  (cytosol)